Vitamin B12 metabolism in Ruminococcaceae nov ERR1022311
Subsystem of AGORA2 Ruminococcaceae nov ERR1022311, a genome-scale metabolic model of Ruminococcaceae nov ERR1022311, version 2.01. It holds 26 reactions and 14 genes.

reaction | equation | compartment | EC | gene rule | PMID
CBIAT: Cobinamide adenyltransferase | ATP + Cobinamide + H+ <-> Adenosyl cobinamide + triphosphate(5-) | cytosol | 2.5.1.17 | ERR1022311.contigs.RAST.CDS.1053 | -
ADOCBIK: Adenosyl cobinamide kinase | Adenosyl cobinamide + ATP -> Adenosyl cobinamide phosphate + ADP + H+ | cytosol | 2.7.1.156 | ERR1022311.contigs.RAST.CDS.1046 | -
ACBIPGT: Adenosyl cobinamide phosphate guanyltransferase | Adenosyl cobinamide phosphate + GTP + H+ -> Adenosine-GDP-cobinamide + Diphosphate | cytosol | 2.7.1.156 | ERR1022311.contigs.RAST.CDS.1046 | -
ADOCBLS: Adenosylcobalamin 5-phosphate synthase | Adenosine-GDP-cobinamide + N1-(alpha-D-ribosyl)-5,6-dimethylbenzimidazole -> Adenosylcobalamin + GMP + H+ | cytosol | 3.1.3.73 | ERR1022311.contigs.RAST.CDS.1047 | -
ADOCBIK2: Adenosyl cobinamide kinase (GTP) | Adenosyl cobinamide + GTP -> Adenosyl cobinamide phosphate + GDP + H+ | cytosol | 2.7.1.156 | ERR1022311.contigs.RAST.CDS.1046 | -
CBL2D: NADH cobIIalamin oxidoreductase | 2 Cob(I)alamin + H+ + NAD+ <-> 2 Cob(II)alamin + NADH | cytosol | 1.16.1.4 | ERR1022311.contigs.RAST.CDS.68 | -
CPC8MM: precorrin-8X methylmutase | cobalt-precorrin 8 <-> Cobyrinate | cytosol | 5.4.1.2 | ERR1022311.contigs.RAST.CDS.1054 | -
CPPPGO2: Oxygen Independent coproporphyrinogen-III oxidase | 2 S-Adenosyl-L-methionine + Coproporphyrinogen III -> 2 CO2 + 2 5-Deoxyadenosine + 2 L-methionine + Protoporphyrinogen IX | cytosol | 1.3.99.22 | - | -
CYRDAAT: cob(I)yrinic acid a,c-diamide adenosyltransferase | ATP + Cob(I)yrinate a,c diamide + H+ -> Adenosyl cobyrinate diamide + triphosphate(5-) | cytosol | 2.5.1.17 | ERR1022311.contigs.RAST.CDS.1053 | -
ADCYRS: adenosylcobyric acid synthase (glutamine-hydrolysing) | Adenosyl cobyrinate diamide + 4 ATP + 4 L-glutamine + 4 H2O -> adenosyl-cobyric acid + 4 ADP + 4 L-glutamate + 4 H+ + 4 phosphate | cytosol | 6.3.5.10 | ERR1022311.contigs.RAST.CDS.1052 | -
ADCPS1: adenosylcobinamide-phosphate synthase | adenosyl-cobyric acid + 1-Aminopropan-2-ol + ATP -> Adenosyl cobinamide + ADP + H+ + phosphate | cytosol | 6.3.1.10 | ERR1022311.contigs.RAST.CDS.1050 | -
ADCPS2: adenosylcobinamide-phosphate synthase | adenosyl-cobyric acid + D-1-Aminopropan-2-ol O-phosphate + ATP -> Adenosyl cobinamide phosphate + ADP + H+ + phosphate | cytosol | 6.3.1.10 | ERR1022311.contigs.RAST.CDS.1050 | -
PC17M: precorrin-3B C17-methyltransferase | S-Adenosyl-L-methionine + Precorrin 3B -> S-Adenosyl-L-homocysteine + 3 H+ + Precorrin 4 | cytosol | 2.1.1.131 | ERR1022311.contigs.RAST.CDS.1041 | -
P1CM: S adenosyl L methionine precorrin 1 C methyltransferase | S-Adenosyl-L-methionine + Precorrin 1 <-> S-Adenosyl-L-homocysteine + dihydrosirohydrochlorin | cytosol | - | ERR1022311.contigs.RAST.CDS.1526 | -
UPP3MT3: S adenosyl L methionine uroporphyrinogen III C methyltransferase | S-Adenosyl-L-methionine + Uroporphyrinogen III <-> S-Adenosyl-L-homocysteine + H+ + Precorrin 1 | cytosol | - | ERR1022311.contigs.RAST.CDS.1526 | -
PC20M: precorrin-2 C20-methyltransferase | S-Adenosyl-L-methionine + dihydrosirohydrochlorin -> S-Adenosyl-L-homocysteine + H+ + Precorrin 3 A | cytosol | 2.1.1.130 | ERR1022311.contigs.RAST.CDS.1523 | -
SHCHD2: sirohydrochlorin dehydrogenase (NAD) | dihydrosirohydrochlorin + NAD+ -> H+ + NADH + sirohydrochlorin | cytosol | 1.3.1.76, 2.1.1.107 | - | -
SHCHCC2: sirohydrochlorin cobaltochelatase, irreversible | Co2+ + sirohydrochlorin -> cobalt-precorrin 2 + H+ | cytosol | 4.99.1.3 | ERR1022311.contigs.RAST.CDS.1529 | -
CPC2MT: precorrin-2 C20-methyltransferase | S-Adenosyl-L-methionine + cobalt-precorrin 2 -> S-Adenosyl-L-homocysteine + cobalt-precorrin 3 + H+ | cytosol | 2.1.1.130 | ERR1022311.contigs.RAST.CDS.1523 | -
CPC3MT: precorrin-3B C17-methyltransferase | S-Adenosyl-L-methionine + cobalt-precorrin 3 -> S-Adenosyl-L-homocysteine + cobalt-precorrin 4 | cytosol | 2.1.1.131 | ERR1022311.contigs.RAST.CDS.1041 | -
CPC4MT: precorrin-4 C11-methyltransferase | S-Adenosyl-L-methionine + cobalt-precorrin 4 -> S-Adenosyl-L-homocysteine + cobalt-precorrin 5 + H+ | cytosol | 2.1.1.133 | ERR1022311.contigs.RAST.CDS.1039 | -
SHCHF: sirohydrochlorin ferrochelatase | Fe2+ + sirohydrochlorin -> 3 H+ + Siroheme | cytosol | 2.1.1.107, 1.3.1.76, 4.99.1.4 | - | -
PC11M: precorrin-4 C11-methyltransferase | S-Adenosyl-L-methionine + Precorrin 4 -> S-Adenosyl-L-homocysteine + H+ + Precorrin 5 | cytosol | 2.1.1.133 | ERR1022311.contigs.RAST.CDS.1039 | -
PC8XM: precorrin-8X methylmutase | H+ + Precorrin 8 -> Hydrogenobyrinate | cytosol | 5.4.1.2 | ERR1022311.contigs.RAST.CDS.1054 | -
RZ5PP: alpha-ribazole 5-phosphate phosphatase | N1-(5-Phospho-alpha-D-ribosyl)-5,6-dimethylbenzimidazole + H2O -> phosphate + N1-(alpha-D-ribosyl)-5,6-dimethylbenzimidazole | cytosol | 3.1.3.- | ERR1022311.contigs.RAST.CDS.1049 | -
THRPD: threonine-phosphate decarboxylase | H+ + L-Threonine O-3-phosphate -> D-1-Aminopropan-2-ol O-phosphate + CO2 | cytosol | 4.1.1.81 | ERR1022311.contigs.RAST.CDS.1051 | -